Pathway: Metabolic pathways - Niveibacterium microcysteis (part 7 of 8)
KEGG pathway niv01100
Organism: Niveibacterium microcysteis (Prokaryotes > Bacteria > Betaproteobacteria > Niveibacterium)
Projected from a reference pathway through KEGG orthologs, so not all of it need apply to this organism.

[Further reactions]
Tetrahydrofolate <=> 10-Formyltetrahydrofolate. 10-Formyltetrahydrofolate + H2O <=> Formate + Tetrahydrofolate (R00944, EC 3.5.1.10). Catalysed by formyltetrahydrofolate deformylase: purU (JY500_02105).
Tetrahydrofolate <=> 10-Formyltetrahydrofolate. L-Methionyl-tRNA + 10-Formyltetrahydrofolate <=> Tetrahydrofolate + N-Formylmethionyl-tRNA (R03940, EC 2.1.2.9). Catalysed by methionyl-tRNA formyltransferase: JY500_01175.
Tetrahydrofolate <=> 5,10-Methenyltetrahydrofolate. 5'-Phosphoribosylglycinamide + 5,10-Methenyltetrahydrofolate + H2O <=> 5'-Phosphoribosyl-N-formylglycinamide + Tetrahydrofolate (R04326, EC 2.1.2.2). Catalysed by phosphoribosylglycinamide formyltransferase 1: JY500_08670.
Folate <=> Tetrahydrofolate. Tetrahydrofolate + 2 NADP+ <=> Folate + 2 NADPH + 2 H+ (R00940, EC 1.5.1.3). Catalysed by dihydrofolate reductase: JY500_15740.
Dihydrofolate <=> Folate. Dihydrofolate + NADP+ <=> Folate + NADPH + H+ (R02236, EC 1.5.1.3). Catalysed by dihydrofolate reductase: JY500_15740.
L-Methionine <=> Methanethiol. O-Acetyl-L-homoserine + Methanethiol <=> L-Methionine + Acetate (R00651, EC 2.5.1.49). Catalysed by O-acetylhomoserine (thiol)-lyase: JY500_01000, JY500_15470.
Thiosulfate <=> Sulfite. Thiosulfate + Cyanide ion <=> Sulfite + Thiocyanate (R01931, EC 2.8.1.1). Catalysed by thiosulfate/3-mercaptopyruvate sulfurtransferase: JY500_07200; thiosulfate sulfurtransferase: JY500_04195.
P1,P4-Bis(5'-adenosyl)tetraphosphate <=> ADP. P1,P4-Bis(5'-adenosyl)tetraphosphate + H2O <=> 2 ADP (R00125, EC 3.6.1.41). Catalysed by bis(5'-nucleosyl)-tetraphosphatase (symmetrical): JY500_17300.
AMP <=> Adenosine. ATP + Adenosine <=> ADP + AMP (R00185, EC 2.7.1.20). Catalysed by adenosine kinase: JY500_02960.
Adenosine <=> Adenine. Adenosine + Orthophosphate <=> Adenine + alpha-D-Ribose 1-phosphate (R01561, EC 2.4.2.1). Catalysed by purine-nucleoside/S-methyl-5'-thioadenosine phosphorylase / adenosine deaminase: pgeF; purine/pyrimidine-nucleoside phosphorylase: JY500_07500.
AMP <=> Adenine. AMP + Diphosphate <=> Adenine + 5-Phospho-alpha-D-ribose 1-diphosphate (R00190, EC 2.4.2.7). Catalysed by adenine phosphoribosyltransferase: JY500_18615.
ATP <=> 3',5'-Cyclic AMP. ATP <=> 3',5'-Cyclic AMP + Diphosphate (R00089, EC 4.6.1.1). Catalysed by adenylate cyclase: JY500_04470.
dATP <=> dADP. dATP + Pyruvate <=> dADP + Phosphoenolpyruvate (R01138, EC 2.7.1.40). Catalysed by pyruvate kinase: JY500_02575, pyk.
dADP <=> dAMP. ATP + dAMP <=> ADP + dADP (R01547, EC 2.7.4.3). Catalysed by adenylate kinase: adk.
dAMP <=> Deoxyadenosine. dAMP + H2O <=> Deoxyadenosine + Orthophosphate (R02088, EC 3.1.3.5). Catalysed by 5'-nucleotidase: JY500_08385, JY500_11585; 5'/3'-nucleotidase: surE.
ATP <=> dATP. ATP + Formate <=> dATP + CO2 + H2O (R11634, EC 1.1.98.6). Catalysed by ribonucleoside-triphosphate reductase (formate): JY500_18365.
Methanesulfonic acid <=> Sulfite. Methanesulfonic acid + Reduced FMN + Oxygen <=> FMN + Sulfite + H2O + Formaldehyde (R10206, EC 1.14.14.34, 1.14.14.5). Catalysed by FMN reductase: ssuE (JY500_19485); alkanesulfonate monooxygenase: ssuD (JY500_19475).
L-Methionine <=> Methanethiol. L-Methionine + H2O <=> Methanethiol + Ammonia + 2-Oxobutanoate (R00654, EC 4.4.1.11). Catalysed by methionine-gamma-lyase: JY500_19830.
Cob(I)yrinate a,c diamide <=> Adenosyl cobyrinate a,c diamide. Cob(I)yrinate a,c diamide + ATP <=> Adenosyl cobyrinate a,c diamide + Triphosphate (R05220, EC 2.5.1.17). Catalysed by cob(I)alamin adenosyltransferase: JY500_09530.
1-(5'-Phosphoribosyl)-5-amino-4-imidazolecarboxamide <=> 5-Amino-4-imidazolecarboxyamide. 1-(5'-Phosphoribosyl)-5-amino-4-imidazolecarboxamide + Diphosphate <=> 5-Amino-4-imidazolecarboxyamide + 5-Phospho-alpha-D-ribose 1-diphosphate (R04378, EC 2.4.2.7). Catalysed by adenine phosphoribosyltransferase: JY500_18615.
Hypoxanthine <=> Adenine. Adenine + H2O <=> Hypoxanthine + Ammonia (R01244, EC 3.5.4.2). Catalysed by adenine deaminase: JY500_20560.
IMP <=> Hypoxanthine. IMP + Diphosphate <=> Hypoxanthine + 5-Phospho-alpha-D-ribose 1-diphosphate (R01132, EC 2.4.2.8). Catalysed by hypoxanthine phosphoribosyltransferase: JY500_18610.
IMP <=> GMP. IMP + Ammonia + NADP+ <=> GMP + NADPH + H+ (R01134, EC 1.7.1.7). Catalysed by GMP reductase: JY500_10520.
Dimethylallyl diphosphate <=> tRNA containing 6-isopentenyladenosine. Dimethylallyl diphosphate + tRNA adenine <=> Diphosphate + tRNA containing 6-isopentenyladenosine (R01122, EC 2.5.1.75). Catalysed by tRNA dimethylallyltransferase: miaA (JY500_14700).
3-Methyl-2-oxobutanoic acid <=> L-Valine. L-Valine + Pyruvate <=> 3-Methyl-2-oxobutanoic acid + L-Alanine (R01215, EC 2.6.1.66). Catalysed by alanine-synthesizing transaminase: JY500_12040.
3-Methyl-2-oxobutanoic acid <=> L-Valine. L-Valine + H2O + NAD+ <=> 3-Methyl-2-oxobutanoic acid + Ammonia + NADH + H+ (R01434, EC 1.4.1.9). Catalysed by leucine dehydrogenase: JY500_21160.
2-Oxobutanoate <=> Propanoyl-CoA. 2 Oxidized ferredoxin + 2-Oxobutanoate + CoA <=> 2 Reduced ferredoxin + Propanoyl-CoA + CO2 + 2 H+ (R01199, EC 1.2.7.1). Catalysed by pyruvate ferredoxin oxidoreductase alpha subunit: porA; pyruvate ferredoxin oxidoreductase beta subunit: JY500_10530; pyruvate ferredoxin oxidoreductase gamma subunit: JY500_10540.
2-Oxobutanoate <=> Propanoyl-CoA. 2-Oxobutanoate + CoA <=> Propanoyl-CoA + Formate (R06987, EC 2.3.1.54). Catalysed by formate C-acetyltransferase: pflB.
(S)-3-Methyl-2-oxopentanoic acid <=> L-Isoleucine. L-Isoleucine + NAD+ + H2O <=> (S)-3-Methyl-2-oxopentanoic acid + Ammonia + NADH + H+ (R02196, EC 1.4.1.9). Catalysed by leucine dehydrogenase: JY500_21160.
alpha-D-Glucose <=> D-Fructose (R00878, EC 5.3.1.5). Catalysed by xylose isomerase: xylA (JY500_09675).
D-Fructose 1-phosphate <=> Glycerone phosphate. D-Fructose 1-phosphate <=> Glycerone phosphate + D-Glyceraldehyde (R02568, EC 4.1.2.13). Catalysed by fructose-bisphosphate aldolase, class II: JY500_03925, fbaA.
D-Fructose 1-phosphate <=> D-Fructose 1,6-bisphosphate. ATP + D-Fructose 1-phosphate <=> ADP + D-Fructose 1,6-bisphosphate (R13203, EC 2.7.1.56). Catalysed by 1-phosphofructokinase: pfkB (JY500_06565).
D-Mannose <=> D-Mannose 6-phosphate. Protein N(pi)-phospho-L-histidine + D-Mannose <=> Protein histidine + D-Mannose 6-phosphate (R02630, EC 2.7.1.191). Catalysed by mannose PTS system EIIA component: JY500_01990.
D-Fructose <=> D-Fructose 1-phosphate. Protein N(pi)-phospho-L-histidine + D-Fructose <=> Protein histidine + D-Fructose 1-phosphate (R03232, EC 2.7.1.202). Catalysed by fructose PTS system EIIBC or EIIC component: JY500_06555.
alpha-D-Glucose <=> beta-D-Glucose (R01602, EC 5.1.3.3). Catalysed by aldose 1-epimerase: JY500_07825, JY500_16860.
beta-D-Glucose <=> beta-D-Glucose 6-phosphate. ATP + beta-D-Glucose <=> ADP + beta-D-Glucose 6-phosphate (R01600, EC 2.7.1.2). Catalysed by glucokinase: JY500_09365, JY500_09430.
beta-D-Glucose <=> beta-D-Glucose 6-phosphate. Polyphosphate + beta-D-Glucose <=> Polyphosphate + beta-D-Glucose 6-phosphate (R02187, EC 2.7.1.63). Catalysed by polyphosphate glucokinase: JY500_21540.
alpha-D-Glucose <=> Dextrin. Dextrin + H2O <=> D-Glucose + Dextrin (R01791, EC 3.2.1.10). Catalysed by oligo-1,6-glucosidase: JY500_16430.
alpha-D-Glucose 6-phosphate <=> alpha-D-Glucose. Protein N(pi)-phospho-L-histidine + D-Glucose <=> Protein histidine + alpha-D-Glucose 6-phosphate (R02738, EC 2.7.1.199). Catalysed by glucose PTS system EIICB or EIICBA component: ptsG (JY500_14060).
CTP <=> CMP. CTP + H2O <=> CMP + Diphosphate (R00515, EC 3.6.1.-). Catalysed by nucleoside triphosphate pyrophosphatase: maf (JY500_17980).
CMP <=> Cytidine. CMP + H2O <=> Cytidine + Orthophosphate (R00511, EC 3.1.3.5). Catalysed by 5'-nucleotidase: JY500_08385, JY500_11585; 5'/3'-nucleotidase: surE.
Cytidine <=> Cytosine. Cytidine + Orthophosphate <=> Cytosine + alpha-D-Ribose 1-phosphate (R02296, EC 2.4.2.2). Catalysed by purine/pyrimidine-nucleoside phosphorylase: JY500_07500.
CDP <=> CMP. ATP + CMP <=> ADP + CDP (R00512, EC 2.7.4.25). Catalysed by CMP/dCMP kinase: JY500_08135.
dCTP <=> dUTP. dCTP + H2O <=> dUTP + Ammonia (R02325, EC 3.5.4.13). Catalysed by dCTP deaminase: JY500_15685.
dUDP <=> dUMP. ATP + dUMP <=> ADP + dUDP (R02098, EC 2.7.4.9). Catalysed by dTMP kinase: JY500_11260.
dUTP <=> UTP. UTP + Formate <=> dUTP + CO2 + H2O (R11635, EC 1.1.98.6). Catalysed by ribonucleoside-triphosphate reductase (formate): JY500_18365.
CTP <=> dCTP. CTP + Formate <=> dCTP + CO2 + H2O (R11636, EC 1.1.98.6). Catalysed by ribonucleoside-triphosphate reductase (formate): JY500_18365.
Glutaconyl-1-CoA <=> Crotonoyl-CoA. Glutaconyl-1-CoA <=> Crotonoyl-CoA + CO2 (R03028, EC 1.3.8.6, 7.2.4.5). Catalysed by carboxybiotin decarboxylase: JY500_10255.
L-Serine <=> 5,10-Methylenetetrahydromethanopterin. L-Serine + 5,6,7,8-Tetrahydromethanopterin <=> 5,10-Methylenetetrahydromethanopterin + Glycine + H2O (R09099, EC 2.1.2.1). Catalysed by glycine hydroxymethyltransferase: JY500_06645.
D-Glycerate <=> 2-Hydroxy-3-oxopropanoate. D-Glycerate + NAD+ <=> 2-Hydroxy-3-oxopropanoate + NADH + H+ (R01745, EC 1.1.1.60). Catalysed by 2-hydroxy-3-oxopropionate reductase: JY500_16310.
D-Glycerate <=> 2-Hydroxy-3-oxopropanoate. D-Glycerate + NADP+ <=> 2-Hydroxy-3-oxopropanoate + NADPH + H+ (R01747, EC 1.1.1.60). Catalysed by 2-hydroxy-3-oxopropionate reductase: JY500_16310.
N-Acetyl-D-glucosamine <=> N-Acetyl-alpha-D-glucosamine 1-phosphate. N-Acetyl-D-glucosamine + ATP <=> N-Acetyl-alpha-D-glucosamine 1-phosphate + ADP (R08968, EC 2.7.1.162, 2.7.1.-). Catalysed by N-acetylmuramate 1-kinase: JY500_17420.
Chitobiose <=> N-Acetyl-D-glucosamine. Chitobiose + H2O <=> 2 N-Acetyl-D-glucosamine (R00022, EC 3.2.1.52). Catalysed by beta-N-acetylhexosaminidase: nagZ (JY500_14850).
Uroporphyrinogen I <=> Coproporphyrinogen I. Uroporphyrinogen I <=> Coproporphyrinogen I + 4 CO2 (R04972, EC 4.1.1.37). Catalysed by uroporphyrinogen decarboxylase: JY500_21055.
Heme <=> Heme O. Heme + H2O + trans,trans-Farnesyl diphosphate <=> Heme O + Diphosphate (R07411, EC 2.5.1.141). Catalysed by heme o synthase: JY500_02875.
Heme O <=> Heme A. Heme O + H2O + 2 Acceptor <=> Heme A + 2 Reduced acceptor (R07412, EC 1.17.99.9). Catalysed by heme a synthase: JY500_02870.
Hydroxyproline <=> L-1-Pyrroline-3-hydroxy-5-carboxylate. Hydroxyproline + NAD+ <=> L-1-Pyrroline-3-hydroxy-5-carboxylate + NADH + H+ (R03291, EC 1.5.1.2). Catalysed by pyrroline-5-carboxylate reductase: JY500_02135.
Hydroxyproline <=> L-1-Pyrroline-3-hydroxy-5-carboxylate. Hydroxyproline + NADP+ <=> L-1-Pyrroline-3-hydroxy-5-carboxylate + NADPH + H+ (R03293, EC 1.5.1.2). Catalysed by pyrroline-5-carboxylate reductase: JY500_02135.
alpha-D-Ribose 1-phosphate <=> D-Ribose 5-phosphate (R01057, EC 5.4.2.2). Catalysed by phosphoglucomutase: pgm; phosphomannomutase / phosphoglucomutase: JY500_14550.
UMP <=> UTP. UTP + H2O <=> UMP + Diphosphate (R00662, EC 3.6.1.-). Catalysed by nucleoside triphosphate pyrophosphatase: maf; UTP pyrophosphatase: JY500_20835.
UMP <=> Uridine. UMP + H2O <=> Uridine + Orthophosphate (R00963, EC 3.1.3.5). Catalysed by 5'-nucleotidase: JY500_08385, JY500_11585; 5'/3'-nucleotidase: surE.
UMP <=> Uracil. UMP + Diphosphate <=> Uracil + 5-Phospho-alpha-D-ribose 1-diphosphate (R00966, EC 2.4.2.9). Catalysed by uracil phosphoribosyltransferase: upp (JY500_04175); pyrimidine operon attenuation protein / uracil phosphoribosyltransferase: pyrR (JY500_02180), JY500_03850.
Thiamin diphosphate <=> Thiamin monophosphate. Thiamin diphosphate + H2O <=> Thiamin monophosphate + Orthophosphate (R00615, EC 3.6.1.-). Catalysed by ribosome biogenesis GTPase / thiamine phosphate phosphatase: rsgA.
Thiamin diphosphate <=> Thiamin triphosphate. Thiamin diphosphate + ADP <=> Thiamin triphosphate + AMP (R11319, EC 2.7.4.3). Catalysed by adenylate kinase: adk.
1-Phosphatidyl-D-myo-inositol <=> Inositol 1-phosphate. 1-Phosphatidyl-D-myo-inositol + H2O <=> Inositol 1-phosphate + 1,2-Diacyl-sn-glycerol (R03332, EC 3.1.4.3). Catalysed by phospholipase C: JY500_12135.
Inositol 1-phosphate <=> myo-Inositol. Inositol 1-phosphate + H2O <=> myo-Inositol + Orthophosphate (R01185, EC 3.1.3.25). Catalysed by myo-inositol-1(or 4)-monophosphatase: JY500_03965, JY500_11565.
Menaquinone <=> Menaquinol. Menaquinone + H+ + NADH <=> Menaquinol + NAD+ (R02964, EC 1.6.5.2). Catalysed by NAD(P)H dehydrogenase (quinone): JY500_00930, JY500_11695; NAD(P)H dehydrogenase (quinone): wrbA (JY500_06870); NAD(P)H dehydrogenase (quinone): JY500_00475.
2-Polyprenyl-6-methoxyphenol <=> 2-Polyprenyl-6-methoxy-1,4-benzoquinone. 2-Polyprenyl-6-methoxyphenol + Oxygen <=> 2-Polyprenyl-6-methoxy-1,4-benzoquinone + H2O (R08773, EC 1.14.13.-). Catalysed by 2-octaprenyl-6-methoxyphenol hydroxylase: JY500_17435.
2-Polyprenyl-6-methoxy-1,4-benzoquinone <=> 2-Polyprenyl-3-methyl-6-methoxy-1,4-benzoquinone. 2-Polyprenyl-6-methoxy-1,4-benzoquinone + S-Adenosyl-L-methionine <=> 2-Polyprenyl-3-methyl-6-methoxy-1,4-benzoquinone + S-Adenosyl-L-homocysteine (R08774). Catalysed by demethylmenaquinone methyltransferase / 2-methoxy-6-polyprenyl-1,4-benzoquinol methylase: ubiE.
2-Polyprenyl-3-methyl-6-methoxy-1,4-benzoquinone <=> 2-Polyprenyl-3-methyl-5-hydroxy-6-methoxy-1,4-benzoquinone. 2-Polyprenyl-3-methyl-6-methoxy-1,4-benzoquinone + Reduced acceptor + Oxygen <=> 2-Polyprenyl-3-methyl-5-hydroxy-6-methoxy-1,4-benzoquinone + Acceptor + H2O (R08775, EC 1.14.13.-). Catalysed by 3-demethoxyubiquinol 3-hydroxylase: coq7.
meso-2,6-Diaminoheptanedioate <=> UDP-N-acetylmuramoyl-L-alanyl-gamma-D-glutamyl-meso-2,6-diaminopimelate. ATP + UDP-N-acetylmuramoyl-L-alanyl-D-glutamate + meso-2,6-Diaminoheptanedioate <=> ADP + Orthophosphate + UDP-N-acetylmuramoyl-L-alanyl-gamma-D-glutamyl-meso-2,6-diaminopimelate (R02788, EC 6.3.2.13). Catalysed by UDP-N-acetylmuramoyl-L-alanyl-D-glutamate--2,6-diaminopimelate ligase: JY500_16740.
UDP-N-acetylmuramoyl-L-alanyl-gamma-D-glutamyl-meso-2,6-diaminopimelate <=> UDP-N-acetylmuramoyl-L-alanyl-D-glutamyl-6-carboxy-L-lysyl-D-alanyl-D-alanine. ATP + UDP-N-acetylmuramoyl-L-alanyl-gamma-D-glutamyl-meso-2,6-diaminopimelate + D-Alanyl-D-alanine <=> ADP + Orthophosphate + UDP-N-acetylmuramoyl-L-alanyl-D-glutamyl-6-carboxy-L-lysyl-D-alanyl-D-alanine (R04617, EC 6.3.2.10). Catalysed by UDP-N-acetylmuramoyl-tripeptide--D-alanyl-D-alanine ligase: murF (JY500_16735).
UDP-N-acetylmuramoyl-L-alanyl-D-glutamyl-6-carboxy-L-lysyl-D-alanyl-D-alanine <=> Undecaprenyl-diphospho-N-acetylmuramoyl-L-alanyl-D-glutamyl-meso-2,6-diaminopimeloyl-D-alanyl-D-alanine. UDP-N-acetylmuramoyl-L-alanyl-D-glutamyl-6-carboxy-L-lysyl-D-alanyl-D-alanine + di-trans,poly-cis-Undecaprenyl phosphate <=> UMP + Undecaprenyl-diphospho-N-acetylmuramoyl-L-alanyl-D-glutamyl-meso-2,6-diaminopimeloyl-D-alanyl-D-alanine (R05630, EC 2.7.8.13). Catalysed by phospho-N-acetylmuramoyl-pentapeptide-transferase: JY500_16730.
Undecaprenyl-diphospho-N-acetylmuramoyl-L-alanyl-D-glutamyl-meso-2,6-diaminopimeloyl-D-alanyl-D-alanine <=> Undecaprenyl-diphospho-N-acetylmuramoyl-(N-acetylglucosamine)-L-alanyl-D-glutamyl-meso-2,6-diaminopimeloyl-D-alanyl-D-alanine. Undecaprenyl-diphospho-N-acetylmuramoyl-L-alanyl-D-glutamyl-meso-2,6-diaminopimeloyl-D-alanyl-D-alanine + UDP-N-acetyl-alpha-D-glucosamine <=> Undecaprenyl-diphospho-N-acetylmuramoyl-(N-acetylglucosamine)-L-alanyl-D-glutamyl-meso-2,6-diaminopimeloyl-D-alanyl-D-alanine + UDP (R05032, EC 2.4.1.227). Catalysed by UDP-N-acetylglucosamine--N-acetylmuramyl-(pentapeptide) pyrophosphoryl-undecaprenol N-acetylglucosamine transferase: murG (JY500_16715).
Sucrose <=> D-Glucose + D-Fructose. Sucrose + H2O <=> D-Fructose + D-Glucose (R00801, EC 3.2.1.10, 3.2.1.20). Catalysed by oligo-1,6-glucosidase: JY500_16430; alpha-glucosidase: malZ (JY500_14625).
alpha,alpha'-Trehalose 6-phosphate <=> alpha,alpha-Trehalose. alpha,alpha'-Trehalose 6-phosphate + H2O <=> alpha,alpha-Trehalose + Orthophosphate (R02778, EC 3.1.3.12). Catalysed by trehalose 6-phosphate phosphatase: otsB (JY500_13765).
Cellobiose <=> D-Glucose. Cellobiose + H2O <=> 2 D-Glucose (R00306, EC 3.2.1.21). Catalysed by beta-glucosidase: JY500_05295; beta-glucosidase: JY500_00860, JY500_19310.
Cellobiose <=> D-Glucose 1-phosphate. Cellobiose + Orthophosphate <=> D-Glucose 1-phosphate + D-Glucose (R00952, EC 2.4.1.20). Catalysed by cellobiose phosphorylase: JY500_07025.
Cellulose <=> Cellodextrin. Cellulose + H2O <=> Cellulose + Cellodextrin (R11307, EC 3.2.1.4). Catalysed by endoglucanase: JY500_21520, JY500_21775.
Cellodextrin <=> Cellobiose. Cellodextrin + (n-2) H2O <=> (n-2) D-Glucose + Cellobiose (R02887, EC 3.2.1.21). Catalysed by beta-glucosidase: JY500_05295; beta-glucosidase: JY500_00860, JY500_19310.
Cellodextrin <=> Cellobiose (R11308, EC 3.2.1.4). Catalysed by endoglucanase: JY500_21520, JY500_21775.
beta-D-Glucoside <=> D-Glucose. beta-D-Glucoside + H2O <=> D-Glucose + ROH (R03527, EC 3.2.1.21). Catalysed by beta-glucosidase: JY500_05295; beta-glucosidase: JY500_00860, JY500_19310.
L-Arabinose <=> L-Ribulose (R01761, EC 5.3.1.4). Catalysed by L-arabinose isomerase: araA (JY500_07990).
L-Formylkynurenine <=> Formylanthranilate. L-Formylkynurenine + H2O <=> Formylanthranilate + L-Alanine (R03936, EC 3.7.1.3). Catalysed by kynureninase: kynU.
Formylanthranilate <=> Anthranilate. Formylanthranilate + H2O <=> Formate + Anthranilate (R00988, EC 3.5.1.9). Catalysed by arylformamidase: kynB.
Anthranilate <=> L-Kynurenine. L-Kynurenine + H2O <=> Anthranilate + L-Alanine (R00987, EC 3.7.1.3). Catalysed by kynureninase: kynU.
3-Hydroxyanthranilate <=> Cinnavalininate. 2 3-Hydroxyanthranilate + 4 Oxygen <=> Cinnavalininate + 2 Superoxide + 2 Hydrogen peroxide + 2 H+ (R02670, EC 1.11.1.21). Catalysed by catalase-peroxidase: katG.
Nicotinate D-ribonucleotide <=> Deamino-NAD+. Deamino-NAD+ + H2O <=> AMP + Nicotinate D-ribonucleotide (R03004, EC 3.6.1.22). Catalysed by NAD+ diphosphatase: nudC (JY500_02445).
Nicotinate D-ribonucleotide <=> Nicotinate D-ribonucleoside. Nicotinate D-ribonucleotide + H2O <=> Nicotinate D-ribonucleoside + Orthophosphate (R03346, EC 3.1.3.5). Catalysed by 5'-nucleotidase: JY500_08385, JY500_11585; 5'/3'-nucleotidase: surE.
NAD+ <=> NADP+. ATP + NAD+ <=> ADP + NADP+ (R00104, EC 2.7.1.23). Catalysed by NAD+ kinase: JY500_12815.
NAD+ <=> Nicotinamide. NAD+ + Histone N6-acetyl-L-lysine + H2O <=> Nicotinamide + Histone-L-lysine + O-Acetyl-ADP-ribose + H+ (R10633, EC 2.3.1.286). Catalysed by NAD-dependent protein deacetylase/lipoamidase: JY500_09660.
NAD+ <=> Nicotinamide. NAD+ + Protein N6-acetyl-L-lysine + H2O <=> Nicotinamide + Protein lysine + O-Acetyl-ADP-ribose + H+ (R10634, EC 2.3.1.286). Catalysed by NAD-dependent protein deacetylase/lipoamidase: JY500_09660.
NAD+ <=> NADP+. NADPH + NAD+ + H+ <=> NADP+ + NADH + H+ (R13176, EC 7.1.1.1). Catalysed by proton-translocating NAD(P)+ transhydrogenase subunit alpha: JY500_09575, JY500_09580; proton-translocating NAD(P)+ transhydrogenase subunit beta: JY500_09585.
dGDP <=> dGTP. dGTP + Pyruvate <=> dGDP + Phosphoenolpyruvate (R01858, EC 2.7.1.40). Catalysed by pyruvate kinase: JY500_02575, pyk.
dGDP <=> dGMP. ATP + dGMP <=> ADP + dGDP (R02090, EC 2.7.4.8). Catalysed by guanylate kinase: gmk.
dCDP <=> dCMP. ATP + dCMP <=> ADP + dCDP (R01665, EC 2.7.4.25). Catalysed by CMP/dCMP kinase: JY500_08135.
4-Methyl-2-oxopentanoate <=> L-Leucine. L-Leucine + H2O + NAD+ <=> 4-Methyl-2-oxopentanoate + Ammonia + NADH + H+ (R01088, EC 1.4.1.9). Catalysed by leucine dehydrogenase: JY500_21160.
1,4-beta-D-Mannan <=> D-Mannose. 1,4-beta-D-Mannan + (n-1) H2O <=> n D-Mannose (R01332, EC 3.2.1.78). Catalysed by mannan endo-1,4-beta-mannosidase: JY500_02725.
L-Alanine <=> Pyruvate. L-Alanine + NAD+ + H2O <=> Pyruvate + Ammonia + NADH + H+ (R00396, EC 1.4.1.1). Catalysed by alanine dehydrogenase: ald (JY500_13540).
L-Alanine <=> D-Alanine (R00401, EC 5.1.1.1). Catalysed by alanine racemase: alr (JY500_06140).
4-Guanidinobutanal <=> 4-Guanidinobutanoate. 4-Guanidinobutanal + NAD+ + H2O <=> 4-Guanidinobutanoate + NADH + H+ (R03177, EC 1.2.1.54). Catalysed by 4-guanidinobutyraldehyde dehydrogenase / NAD-dependent aldehyde dehydrogenase: JY500_13490.
Indole <=> L-Tryptophan. L-Serine + Indole <=> L-Tryptophan + H2O (R00674, EC 4.2.1.20). Catalysed by tryptophan synthase alpha chain: JY500_12945; tryptophan synthase beta chain: trpB; tryptophan synthase beta chain: JY500_05450.
Pyridoxal phosphate <=> Pyridoxamine phosphate. Pyridoxamine phosphate + H2O + Oxygen <=> Pyridoxal phosphate + Ammonia + Hydrogen peroxide (R00277, EC 1.4.3.5). Catalysed by pyridoxamine 5'-phosphate oxidase: pdxH, JY500_16770.
O-Phospho-L-serine <=> L-Cysteine. O-Phospho-L-serine + Hydrogen sulfide <=> L-Cysteine + Orthophosphate (R07274, EC 2.5.1.47). Catalysed by cysteine synthase: cysK.
Thymine <=> Thymidine. Thymidine + Orthophosphate <=> Thymine + 2-Deoxy-D-ribose 1-phosphate (R01570, EC 2.4.2.2). Catalysed by purine/pyrimidine-nucleoside phosphorylase: JY500_07500.
dTTP <=> dTMP. dTTP + H2O <=> dTMP + Diphosphate (R11323, EC 3.6.1.-). Catalysed by nucleoside triphosphate pyrophosphatase: maf.
Thymidine <=> dTMP. dTMP + H2O <=> Thymidine + Orthophosphate (R01569, EC 3.1.3.5). Catalysed by 5'-nucleotidase: JY500_08385, JY500_11585; 5'/3'-nucleotidase: surE.
7,8-Diaminononanoate <=> 8-Amino-7-(carboxyamino)nonanoate. 7,8-Diaminononanoate + CO2 <=> 8-Amino-7-(carboxyamino)nonanoate (R12933, EC 6.3.3.3). Catalysed by dethiobiotin synthetase: bioD.
3-Hydroxypimeloyl-CoA <=> 3-Oxopimeloyl-CoA. 3-Hydroxypimeloyl-CoA + NAD+ <=> 3-Oxopimeloyl-CoA + NADH + H+ (R05305, EC 1.1.1.35). Catalysed by 3-hydroxyacyl-CoA dehydrogenase / enoyl-CoA hydratase / 3-hydroxybutyryl-CoA epimerase: JY500_09475, JY500_16960; 3-hydroxyacyl-CoA dehydrogenase: JY500_16945.
3-Oxopimeloyl-CoA <=> Glutaryl-CoA. 3-Oxopimeloyl-CoA + CoA <=> Glutaryl-CoA + Acetyl-CoA (R05586, EC 2.3.1.16). Catalysed by acetyl-CoA acyltransferase: JY500_16940.
Biotin <=> Biotinyl-5'-AMP. ATP + Biotin <=> Diphosphate + Biotinyl-5'-AMP (R01074, EC 6.3.4.15). Catalysed by BirA family transcriptional regulator, biotin operon repressor / biotin---[acetyl-CoA-carboxylase] ligase: JY500_17750.
Biotinyl-5'-AMP <=> Holo-[carboxylase]. Biotinyl-5'-AMP + Apo-[carboxylase] <=> AMP + Holo-[carboxylase] (R05145, EC 6.3.4.15). Catalysed by BirA family transcriptional regulator, biotin operon repressor / biotin---[acetyl-CoA-carboxylase] ligase: JY500_17750.
(S)-Ureidoglycolate <=> Urea. (S)-Ureidoglycolate <=> Glyoxylate + Urea (R00776, EC 4.3.2.3). Catalysed by ureidoglycolate lyase: JY500_10930.
Urea-1-carboxylate <=> CO2. Urea-1-carboxylate + H2O <=> 2 CO2 + 2 Ammonia (R00005, EC 3.5.1.54). Catalysed by allophanate hydrolase: atzF (JY500_10855).
Urea <=> HCO3-. Urea + 2 H2O <=> HCO3- + 2 Ammonia (R13420, EC 3.5.1.5). Catalysed by urease subunit alpha: ureC (JY500_02360); urease subunit beta: JY500_02365; urease subunit gamma: JY500_02380.
HCO3- <=> CO2. HCO3- + H+ <=> CO2 + H2O (R10092, EC 4.2.1.1). Catalysed by carbonic anhydrase: JY500_20585, can (JY500_21725); carbonic anhydrase: JY500_18385.
Starch <=> Dextrin. Starch <=> Dextrin + Maltose (R02112, EC 3.2.1.1). Catalysed by alpha-amylase: JY500_02515, JY500_03585, JY500_05640, JY500_05645, JY500_07325, JY500_07675, JY500_09420.
Maltodextrin <=> Maltose. Maltodextrin + H2O <=> Maltose (R11262, EC 3.2.1.1). Catalysed by alpha-amylase: JY500_02515, JY500_03585, JY500_05640, JY500_05645, JY500_07325, JY500_07675, JY500_09420.
Maltose <=> D-Glucose. Maltose + H2O <=> 2 D-Glucose (R00028, EC 3.2.1.20). Catalysed by alpha-glucosidase: malZ.
Maltose <=> D-Glucose. Amylose + n D-Glucose <=> n Maltose (R05196, EC 2.4.1.25). Catalysed by 4-alpha-glucanotransferase: malQ.
S-Adenosyl-L-homocysteine <=> S-Inosyl-L-homocysteine. S-Adenosyl-L-homocysteine + H2O <=> S-Inosyl-L-homocysteine + Ammonia (R00193, EC 3.5.4.28). Catalysed by 5-methylthioadenosine/S-adenosylhomocysteine deaminase: JY500_08090.
7,8-Dihydrobiopterin <=> Biopterin. 7,8-Dihydrobiopterin + NADP+ <=> Biopterin + NADPH + H+ (R12644, EC 1.5.1.33). Catalysed by pteridine reductase: JY500_21070.
Tetrahydrobiopterin <=> Biopterin. Tetrahydrobiopterin + 2 NADP+ <=> Biopterin + 2 NADPH + 2 H+ (R01812, EC 1.5.1.33). Catalysed by pteridine reductase: JY500_21070.
Tetrahydrobiopterin <=> 4a-Hydroxytetrahydrobiopterin. L-Phenylalanine + Tetrahydrobiopterin + Oxygen <=> L-Tyrosine + 4a-Hydroxytetrahydrobiopterin (R07211, EC 1.14.16.1). Catalysed by phenylalanine-4-hydroxylase: JY500_14405.
4a-Hydroxytetrahydrobiopterin <=> Dihydrobiopterin. 4a-Hydroxytetrahydrobiopterin <=> Dihydrobiopterin + H2O (R04734, EC 4.2.1.96). Catalysed by 4a-hydroxytetrahydrobiopterin dehydratase: JY500_15475.
Tetrahydrobiopterin <=> 7,8-Dihydrobiopterin. Tetrahydrobiopterin + NADP+ <=> 7,8-Dihydrobiopterin + NADPH + H+ (R11765, EC 1.5.1.3, 1.5.1.33). Catalysed by dihydrofolate reductase: JY500_15740; pteridine reductase: JY500_21070.
O-Acetyl-L-serine <=> S-Sulfo-L-cysteine. O-Acetyl-L-serine + Thiosulfate <=> S-Sulfo-L-cysteine + Acetate (R03132, EC 2.5.1.144). Catalysed by S-sulfo-L-cysteine synthase (O-acetyl-L-serine-dependent): cysM (JY500_08175).
Naringenin <=> Naringenin 7-O-beta-D-glucoside. Naringenin 7-O-beta-D-glucoside + H2O <=> Naringenin + beta-D-Glucose (R13081, EC 3.2.1.21). Catalysed by beta-glucosidase: JY500_05295; beta-glucosidase: JY500_00860, JY500_19310.
(S)-4-Hydroxymandelonitrile <=> Dhurrin. Dhurrin + H2O <=> (S)-4-Hydroxymandelonitrile + beta-D-Glucose (R10035, EC 3.2.1.21). Catalysed by beta-glucosidase: JY500_05295; beta-glucosidase: JY500_00860, JY500_19310.
Reduced FMN <=> FMN. Reduced FMN + NADP+ <=> FMN + NADPH + H+ (R05706, EC 1.5.1.38). Catalysed by FMN reductase: ssuE.
Reduced FMN <=> Prenylated FMNH2. Dimethylallyl phosphate + Reduced FMN <=> Prenylated FMNH2 + Orthophosphate (R11225, EC 2.5.1.129). Catalysed by flavin prenyltransferase: JY500_02100.
L-Ribulose 5-phosphate <=> L-Ribulose. ATP + L-Ribulose <=> ADP + L-Ribulose 5-phosphate (R02439, EC 2.7.1.16). Catalysed by L-ribulokinase: JY500_08000.
Molybdoenzyme molybdenum cofactor <=> Guanylyl molybdenum cofactor. Molybdoenzyme molybdenum cofactor + GTP <=> Guanylyl molybdenum cofactor + Diphosphate (R11581, EC 2.7.7.77). Catalysed by molybdenum cofactor guanylyltransferase: mobA (JY500_09855).
Propanoate <=> Propanoyl-CoA. ATP + Propanoate + CoA <=> AMP + Diphosphate + Propanoyl-CoA (R00925, EC 6.2.1.1, 6.2.1.17). Catalysed by acetyl-CoA synthetase: acs; propionyl-CoA synthetase: JY500_05630.
Propanoate <=> Propanoyl phosphate. ATP + Propanoate <=> ADP + Propanoyl phosphate (R01353, EC 2.7.2.1). Catalysed by acetate kinase: JY500_04675, JY500_04680.
D-Tagatose 6-phosphate <=> D-Tagatose 1,6-bisphosphate. D-Tagatose 6-phosphate + ATP <=> D-Tagatose 1,6-bisphosphate + ADP (R03236, EC 2.7.1.11). Catalysed by 6-phosphofructokinase 1: pfkA.
D-Tagatose 6-phosphate <=> D-Tagatose 1,6-bisphosphate. CTP + D-Tagatose 6-phosphate <=> CDP + D-Tagatose 1,6-bisphosphate (R03237, EC 2.7.1.11). Catalysed by 6-phosphofructokinase 1: pfkA.
D-Tagatose 6-phosphate <=> D-Tagatose 1,6-bisphosphate. UTP + D-Tagatose 6-phosphate <=> UDP + D-Tagatose 1,6-bisphosphate (R03238, EC 2.7.1.11). Catalysed by 6-phosphofructokinase 1: pfkA.
D-Tagatose 6-phosphate <=> D-Tagatose 1,6-bisphosphate. ITP + D-Tagatose 6-phosphate <=> IDP + D-Tagatose 1,6-bisphosphate (R03239, EC 2.7.1.11). Catalysed by 6-phosphofructokinase 1: pfkA.
myo-Inositol 4-phosphate <=> myo-Inositol. myo-Inositol 4-phosphate + H2O <=> myo-Inositol + Orthophosphate (R01186, EC 3.1.3.25). Catalysed by myo-inositol-1(or 4)-monophosphatase: JY500_03965, JY500_11565.
4-Aminobutyraldehyde <=> 4-Aminobutanoate. 4-Aminobutyraldehyde + NAD+ + H2O <=> 4-Aminobutanoate + NADH + H+ (R02549, EC 1.2.1.-). Catalysed by 4-guanidinobutyraldehyde dehydrogenase / NAD-dependent aldehyde dehydrogenase: JY500_13490.
Putrescine <=> 4-Aminobutyraldehyde. Putrescine + Pyruvate <=> 4-Aminobutyraldehyde + L-Alanine (R08714, EC 2.6.1.113). Catalysed by putrescine---pyruvate transaminase: JY500_13525.
5-Hydroxy-N-formylkynurenine <=> 5-Hydroxykynurenine. 5-Hydroxy-N-formylkynurenine + H2O <=> 5-Hydroxykynurenine + Formate (R04911, EC 3.5.1.9). Catalysed by arylformamidase: kynB.
3,4-Dihydroxymandelaldehyde <=> 3,4-Dihydroxyphenylethyleneglycol. 3,4-Dihydroxyphenylethyleneglycol + NAD+ <=> 3,4-Dihydroxymandelaldehyde + NADH + H+ (R04880, EC 1.1.1.1). Catalysed by acetaldehyde dehydrogenase / alcohol dehydrogenase: adhE; alcohol dehydrogenase, propanol-preferring: JY500_13390.
L-Glutamate 5-semialdehyde <=> L-Glutamate. L-Glutamate 5-semialdehyde + NAD+ + H2O <=> L-Glutamate + NADH + H+ (R00245, EC 1.2.1.88). Catalysed by RHH-type transcriptional regulator, proline utilization regulon repressor / proline dehydrogenase / delta 1-pyrroline-5-carboxylate dehydrogenase: putA.
D-Galactose <=> D-Tagatose (R13545, EC 5.3.1.4). Catalysed by L-arabinose isomerase: araA.
sn-Glycerol 3-phosphate <=> Glycerone phosphate. sn-Glycerol 3-phosphate + NAD+ <=> Glycerone phosphate + NADH + H+ (R00842, EC 1.1.1.94). Catalysed by glycerol-3-phosphate dehydrogenase (NAD(P)+): JY500_06580.
